Transport in Carnobacterium maltaromaticum (part 1 of 2)
Subsystem of Carnobacterium_maltaromaticum_S44_bc39__testmultiplegenomes.RAST.fbamodel (TheMEMOLab/SalmonMicrobialGenomeAtlas_SMGA), a genome-scale metabolic model of Carnobacterium maltaromaticum. It holds 121 reactions and 255 genes.
The model file names no subsystems; reactions are grouped by the subsystem or pathway that their identifiers have in BiGG, VMH, KEGG or MetaCyc, so a group may be only a fragment of its pathway.

1. hydrogenase (ubiquinone-8: 2 protons) (periplasm), EC 1.18.99.1
   2 H+ [cytosol_0] + H2 [cytosol_0] + Ubiquinone-8 [cytosol_0] => 2 H+ [extracellular_0] + Ubiquinol-8 [cytosol_0]
   Genes: Carnobacterium_maltaromaticum_S44_bc39__testmultiplegenomes.RAST.CDS.1080

2. Ammonia transport via diffusion
   NH3 [extracellular_0] <=> NH3 [cytosol_0]
   Genes: Carnobacterium_maltaromaticum_S44_bc39__testmultiplegenomes.RAST.CDS.2667

3. phosphate transporting ATPase, EC 3.6.3.27, 3.A.1.7.-, 7.3.2.1
   H2O [cytosol_0] + ATP [cytosol_0] + Phosphate [extracellular_0] => ADP [cytosol_0] + 2 Phosphate [cytosol_0] + H+ [cytosol_0]
   Genes: (Carnobacterium_maltaromaticum_S44_bc39__testmultiplegenomes.RAST.CDS.3089 or Carnobacterium_maltaromaticum_S44_bc39__testmultiplegenomes.RAST.CDS.3088 or Carnobacterium_maltaromaticum_S44_bc39__testmultiplegenomes.RAST.CDS.3090) or Carnobacterium_maltaromaticum_S44_bc39__testmultiplegenomes.RAST.CDS.3087 or (Carnobacterium_maltaromaticum_S44_bc39__testmultiplegenomes.RAST.CDS.3081 or Carnobacterium_maltaromaticum_S44_bc39__testmultiplegenomes.RAST.CDS.3082) or (Carnobacterium_maltaromaticum_S44_bc39__testmultiplegenomes.RAST.CDS.2326 or Carnobacterium_maltaromaticum_S44_bc39__testmultiplegenomes.RAST.CDS.772 or Carnobacterium_maltaromaticum_S44_bc39__testmultiplegenomes.RAST.CDS.997 or Carnobacterium_maltaromaticum_S44_bc39__testmultiplegenomes.RAST.CDS.2327 or Carnobacterium_maltaromaticum_S44_bc39__testmultiplegenomes.RAST.CDS.3472 or Carnobacterium_maltaromaticum_S44_bc39__testmultiplegenomes.RAST.CDS.184 or Carnobacterium_maltaromaticum_S44_bc39__testmultiplegenomes.RAST.CDS.3415 or Carnobacterium_maltaromaticum_S44_bc39__testmultiplegenomes.RAST.CDS.3682 or Carnobacterium_maltaromaticum_S44_bc39__testmultiplegenomes.RAST.CDS.3681 or Carnobacterium_maltaromaticum_S44_bc39__testmultiplegenomes.RAST.CDS.3483 or Carnobacterium_maltaromaticum_S44_bc39__testmultiplegenomes.RAST.CDS.1158 or Carnobacterium_maltaromaticum_S44_bc39__testmultiplegenomes.RAST.CDS.186 or Carnobacterium_maltaromaticum_S44_bc39__testmultiplegenomes.RAST.CDS.4084 or Carnobacterium_maltaromaticum_S44_bc39__testmultiplegenomes.RAST.CDS.183 or Carnobacterium_maltaromaticum_S44_bc39__testmultiplegenomes.RAST.CDS.4083) or (Carnobacterium_maltaromaticum_S44_bc39__testmultiplegenomes.RAST.CDS.3085 or Carnobacterium_maltaromaticum_S44_bc39__testmultiplegenomes.RAST.CDS.3086)

4. D glucose transport via PEP Pyr PTS
   D-Glucose [extracellular_0] + Phosphoenolpyruvate [cytosol_0] => Pyruvate [cytosol_0] + D-glucose-6-phosphate [cytosol_0]
   Genes: (Carnobacterium_maltaromaticum_S44_bc39__testmultiplegenomes.RAST.CDS.2715 or Carnobacterium_maltaromaticum_S44_bc39__testmultiplegenomes.RAST.CDS.2714) or (Carnobacterium_maltaromaticum_S44_bc39__testmultiplegenomes.RAST.CDS.464 or Carnobacterium_maltaromaticum_S44_bc39__testmultiplegenomes.RAST.CDS.462 or Carnobacterium_maltaromaticum_S44_bc39__testmultiplegenomes.RAST.CDS.463) or (Carnobacterium_maltaromaticum_S44_bc39__testmultiplegenomes.RAST.CDS.290 or Carnobacterium_maltaromaticum_S44_bc39__testmultiplegenomes.RAST.CDS.93 or Carnobacterium_maltaromaticum_S44_bc39__testmultiplegenomes.RAST.CDS.3585 or Carnobacterium_maltaromaticum_S44_bc39__testmultiplegenomes.RAST.CDS.895) or Carnobacterium_maltaromaticum_S44_bc39__testmultiplegenomes.RAST.CDS.2716 or (Carnobacterium_maltaromaticum_S44_bc39__testmultiplegenomes.RAST.CDS.464 or Carnobacterium_maltaromaticum_S44_bc39__testmultiplegenomes.RAST.CDS.462 or Carnobacterium_maltaromaticum_S44_bc39__testmultiplegenomes.RAST.CDS.463)

5. salicin transport via PEP:Pyr PTS
   Phosphoenolpyruvate [cytosol_0] + Salicin [extracellular_0] <=> Pyruvate [cytosol_0] + Salicin-6P [cytosol_0]
   Genes: Carnobacterium_maltaromaticum_S44_bc39__testmultiplegenomes.RAST.CDS.2715 or Carnobacterium_maltaromaticum_S44_bc39__testmultiplegenomes.RAST.CDS.2714

6. D-glucosamine transport via PEP:Pyr PTS
   Phosphoenolpyruvate [cytosol_0] + GLUM [extracellular_0] <=> Pyruvate [cytosol_0] + D-Glucosamine phosphate [cytosol_0]
   Genes: Carnobacterium_maltaromaticum_S44_bc39__testmultiplegenomes.RAST.CDS.2714 or Carnobacterium_maltaromaticum_S44_bc39__testmultiplegenomes.RAST.CDS.2715

7. D-fructose transport via PEP:Pyr PTS
   Phosphoenolpyruvate [cytosol_0] + D-Fructose [extracellular_0] <=> Pyruvate [cytosol_0] + D-fructose-1-phosphate [cytosol_0]
   Genes: (Carnobacterium_maltaromaticum_S44_bc39__testmultiplegenomes.RAST.CDS.2322 or Carnobacterium_maltaromaticum_S44_bc39__testmultiplegenomes.RAST.CDS.2321) or (Carnobacterium_maltaromaticum_S44_bc39__testmultiplegenomes.RAST.CDS.2714 or Carnobacterium_maltaromaticum_S44_bc39__testmultiplegenomes.RAST.CDS.2715) or (Carnobacterium_maltaromaticum_S44_bc39__testmultiplegenomes.RAST.CDS.2322 or Carnobacterium_maltaromaticum_S44_bc39__testmultiplegenomes.RAST.CDS.2321) or (Carnobacterium_maltaromaticum_S44_bc39__testmultiplegenomes.RAST.CDS.2322 or Carnobacterium_maltaromaticum_S44_bc39__testmultiplegenomes.RAST.CDS.2321)

8. mannitol transport via PEP:Pyr PTS
   Phosphoenolpyruvate [cytosol_0] + D-Mannitol [extracellular_0] <=> Pyruvate [cytosol_0] + D-mannitol-1-phosphate [cytosol_0]
   Genes: (Carnobacterium_maltaromaticum_S44_bc39__testmultiplegenomes.RAST.CDS.2715 or Carnobacterium_maltaromaticum_S44_bc39__testmultiplegenomes.RAST.CDS.2714) or (Carnobacterium_maltaromaticum_S44_bc39__testmultiplegenomes.RAST.CDS.2125 or Carnobacterium_maltaromaticum_S44_bc39__testmultiplegenomes.RAST.CDS.2124 or Carnobacterium_maltaromaticum_S44_bc39__testmultiplegenomes.RAST.CDS.316 or Carnobacterium_maltaromaticum_S44_bc39__testmultiplegenomes.RAST.CDS.315) or (Carnobacterium_maltaromaticum_S44_bc39__testmultiplegenomes.RAST.CDS.2125 or Carnobacterium_maltaromaticum_S44_bc39__testmultiplegenomes.RAST.CDS.316 or Carnobacterium_maltaromaticum_S44_bc39__testmultiplegenomes.RAST.CDS.315 or Carnobacterium_maltaromaticum_S44_bc39__testmultiplegenomes.RAST.CDS.2124) or (Carnobacterium_maltaromaticum_S44_bc39__testmultiplegenomes.RAST.CDS.2125 or Carnobacterium_maltaromaticum_S44_bc39__testmultiplegenomes.RAST.CDS.2121)

9. maltose transport via PEP:Pyr PTS
   Phosphoenolpyruvate [cytosol_0] + Maltose [extracellular_0] <=> Pyruvate [cytosol_0] + maltose-6-phosphate [cytosol_0]
   Genes: (Carnobacterium_maltaromaticum_S44_bc39__testmultiplegenomes.RAST.CDS.2714 or Carnobacterium_maltaromaticum_S44_bc39__testmultiplegenomes.RAST.CDS.2715) or (Carnobacterium_maltaromaticum_S44_bc39__testmultiplegenomes.RAST.CDS.464 or Carnobacterium_maltaromaticum_S44_bc39__testmultiplegenomes.RAST.CDS.462 or Carnobacterium_maltaromaticum_S44_bc39__testmultiplegenomes.RAST.CDS.463) or (Carnobacterium_maltaromaticum_S44_bc39__testmultiplegenomes.RAST.CDS.891 or Carnobacterium_maltaromaticum_S44_bc39__testmultiplegenomes.RAST.CDS.890) or (Carnobacterium_maltaromaticum_S44_bc39__testmultiplegenomes.RAST.CDS.891 or Carnobacterium_maltaromaticum_S44_bc39__testmultiplegenomes.RAST.CDS.890) or (Carnobacterium_maltaromaticum_S44_bc39__testmultiplegenomes.RAST.CDS.463 or Carnobacterium_maltaromaticum_S44_bc39__testmultiplegenomes.RAST.CDS.462 or Carnobacterium_maltaromaticum_S44_bc39__testmultiplegenomes.RAST.CDS.464)

10. sucrose transport via PEP:Pyr PTS
   Phosphoenolpyruvate [cytosol_0] + Sucrose [extracellular_0] <=> Pyruvate [cytosol_0] + 6-Phosphosucrose [cytosol_0]
   Genes: Carnobacterium_maltaromaticum_S44_bc39__testmultiplegenomes.RAST.CDS.617 or Carnobacterium_maltaromaticum_S44_bc39__testmultiplegenomes.RAST.CDS.617 or (Carnobacterium_maltaromaticum_S44_bc39__testmultiplegenomes.RAST.CDS.2714 or Carnobacterium_maltaromaticum_S44_bc39__testmultiplegenomes.RAST.CDS.2715)

11. Galactitol transport via PEP:Pyr PTS
   Phosphoenolpyruvate [cytosol_0] + Dulcose [extracellular_0] <=> Pyruvate [cytosol_0] + Galactitol 1-phosphate [cytosol_0]
   Genes: (Carnobacterium_maltaromaticum_S44_bc39__testmultiplegenomes.RAST.CDS.150 and (Carnobacterium_maltaromaticum_S44_bc39__testmultiplegenomes.RAST.CDS.2715 or Carnobacterium_maltaromaticum_S44_bc39__testmultiplegenomes.RAST.CDS.2714)) or Carnobacterium_maltaromaticum_S44_bc39__testmultiplegenomes.RAST.CDS.151 or Carnobacterium_maltaromaticum_S44_bc39__testmultiplegenomes.RAST.CDS.152

12. N-Acetyl-D-glucosamine transport via PEP:Pyr PTS
   Phosphoenolpyruvate [cytosol_0] + N-Acetyl-D-glucosamine [extracellular_0] <=> Pyruvate [cytosol_0] + N-Acetyl-D-glucosamine 6-phosphate [cytosol_0]
   Genes: Carnobacterium_maltaromaticum_S44_bc39__testmultiplegenomes.RAST.CDS.2714 or Carnobacterium_maltaromaticum_S44_bc39__testmultiplegenomes.RAST.CDS.2715

13. arbutin transport via PEP:Pyr PTS
   Phosphoenolpyruvate [cytosol_0] + Ursin [extracellular_0] <=> Pyruvate [cytosol_0] + Arbutin-6P [cytosol_0]
   Genes: Carnobacterium_maltaromaticum_S44_bc39__testmultiplegenomes.RAST.CDS.2715 or Carnobacterium_maltaromaticum_S44_bc39__testmultiplegenomes.RAST.CDS.2714

14. Fructose transport via PEP:Pyr PTS (f6p generating) (periplasm)
   Phosphoenolpyruvate [cytosol_0] + D-Fructose [extracellular_0] <=> Pyruvate [cytosol_0] + D-fructose-6-phosphate [cytosol_0]
   Genes: Carnobacterium_maltaromaticum_S44_bc39__testmultiplegenomes.RAST.CDS.4329

15. D-sorbitol transport via PEP:Pyr PTS (periplasm)
   Phosphoenolpyruvate [cytosol_0] + Sorbitol [extracellular_0] <=> Pyruvate [cytosol_0] + Sorbitol 6-phosphate [cytosol_0]
   Genes: (Carnobacterium_maltaromaticum_S44_bc39__testmultiplegenomes.RAST.CDS.2715 or Carnobacterium_maltaromaticum_S44_bc39__testmultiplegenomes.RAST.CDS.2714) or Carnobacterium_maltaromaticum_S44_bc39__testmultiplegenomes.RAST.CDS.931

16. D-mannose transport via PEP:Pyr PTS
   Phosphoenolpyruvate [cytosol_0] + D-Mannose [extracellular_0] <=> Pyruvate [cytosol_0] + D-mannose-6-phosphate [cytosol_0]
   Genes: (Carnobacterium_maltaromaticum_S44_bc39__testmultiplegenomes.RAST.CDS.144 or Carnobacterium_maltaromaticum_S44_bc39__testmultiplegenomes.RAST.CDS.143 or Carnobacterium_maltaromaticum_S44_bc39__testmultiplegenomes.RAST.CDS.1194 or Carnobacterium_maltaromaticum_S44_bc39__testmultiplegenomes.RAST.CDS.4320) or (Carnobacterium_maltaromaticum_S44_bc39__testmultiplegenomes.RAST.CDS.2714 or Carnobacterium_maltaromaticum_S44_bc39__testmultiplegenomes.RAST.CDS.2715) or Carnobacterium_maltaromaticum_S44_bc39__testmultiplegenomes.RAST.CDS.4317 or (Carnobacterium_maltaromaticum_S44_bc39__testmultiplegenomes.RAST.CDS.139 or Carnobacterium_maltaromaticum_S44_bc39__testmultiplegenomes.RAST.CDS.1189 or Carnobacterium_maltaromaticum_S44_bc39__testmultiplegenomes.RAST.CDS.140) or (Carnobacterium_maltaromaticum_S44_bc39__testmultiplegenomes.RAST.CDS.140 or Carnobacterium_maltaromaticum_S44_bc39__testmultiplegenomes.RAST.CDS.4318 or Carnobacterium_maltaromaticum_S44_bc39__testmultiplegenomes.RAST.CDS.139 or Carnobacterium_maltaromaticum_S44_bc39__testmultiplegenomes.RAST.CDS.1191) or (Carnobacterium_maltaromaticum_S44_bc39__testmultiplegenomes.RAST.CDS.1193 or Carnobacterium_maltaromaticum_S44_bc39__testmultiplegenomes.RAST.CDS.142 or Carnobacterium_maltaromaticum_S44_bc39__testmultiplegenomes.RAST.CDS.1192 or Carnobacterium_maltaromaticum_S44_bc39__testmultiplegenomes.RAST.CDS.141 or Carnobacterium_maltaromaticum_S44_bc39__testmultiplegenomes.RAST.CDS.4319) or Carnobacterium_maltaromaticum_S44_bc39__testmultiplegenomes.RAST.CDS.4329

17. trehalose transport via PEP:Pyr PTS
   Phosphoenolpyruvate [cytosol_0] + TRHL [extracellular_0] <=> Pyruvate [cytosol_0] + Trehalose 6-phosphate [cytosol_0]
   Genes: (Carnobacterium_maltaromaticum_S44_bc39__testmultiplegenomes.RAST.CDS.4261 or Carnobacterium_maltaromaticum_S44_bc39__testmultiplegenomes.RAST.CDS.4258 or Carnobacterium_maltaromaticum_S44_bc39__testmultiplegenomes.RAST.CDS.4260 or Carnobacterium_maltaromaticum_S44_bc39__testmultiplegenomes.RAST.CDS.4259) or (Carnobacterium_maltaromaticum_S44_bc39__testmultiplegenomes.RAST.CDS.4259 or Carnobacterium_maltaromaticum_S44_bc39__testmultiplegenomes.RAST.CDS.4258 or Carnobacterium_maltaromaticum_S44_bc39__testmultiplegenomes.RAST.CDS.4260 or Carnobacterium_maltaromaticum_S44_bc39__testmultiplegenomes.RAST.CDS.4261) or (Carnobacterium_maltaromaticum_S44_bc39__testmultiplegenomes.RAST.CDS.2715 or Carnobacterium_maltaromaticum_S44_bc39__testmultiplegenomes.RAST.CDS.2714)

18. cellobiose transport via PEP:Pyr PTS
   Phosphoenolpyruvate [cytosol_0] + CELB [extracellular_0] <=> Pyruvate [cytosol_0] + cellobiose 6-phoshate [cytosol_0]
   Genes: (Carnobacterium_maltaromaticum_S44_bc39__testmultiplegenomes.RAST.CDS.2913 or Carnobacterium_maltaromaticum_S44_bc39__testmultiplegenomes.RAST.CDS.2912 or Carnobacterium_maltaromaticum_S44_bc39__testmultiplegenomes.RAST.CDS.3745 or Carnobacterium_maltaromaticum_S44_bc39__testmultiplegenomes.RAST.CDS.237 or Carnobacterium_maltaromaticum_S44_bc39__testmultiplegenomes.RAST.CDS.3283 or Carnobacterium_maltaromaticum_S44_bc39__testmultiplegenomes.RAST.CDS.3592 or Carnobacterium_maltaromaticum_S44_bc39__testmultiplegenomes.RAST.CDS.2914 or Carnobacterium_maltaromaticum_S44_bc39__testmultiplegenomes.RAST.CDS.3820) or Carnobacterium_maltaromaticum_S44_bc39__testmultiplegenomes.RAST.CDS.3593 or (Carnobacterium_maltaromaticum_S44_bc39__testmultiplegenomes.RAST.CDS.3453 or Carnobacterium_maltaromaticum_S44_bc39__testmultiplegenomes.RAST.CDS.3744 or Carnobacterium_maltaromaticum_S44_bc39__testmultiplegenomes.RAST.CDS.3282 or Carnobacterium_maltaromaticum_S44_bc39__testmultiplegenomes.RAST.CDS.170 or Carnobacterium_maltaromaticum_S44_bc39__testmultiplegenomes.RAST.CDS.235 or Carnobacterium_maltaromaticum_S44_bc39__testmultiplegenomes.RAST.CDS.2916 or Carnobacterium_maltaromaticum_S44_bc39__testmultiplegenomes.RAST.CDS.3920 or Carnobacterium_maltaromaticum_S44_bc39__testmultiplegenomes.RAST.CDS.171 or Carnobacterium_maltaromaticum_S44_bc39__testmultiplegenomes.RAST.CDS.3437 or Carnobacterium_maltaromaticum_S44_bc39__testmultiplegenomes.RAST.CDS.1211 or Carnobacterium_maltaromaticum_S44_bc39__testmultiplegenomes.RAST.CDS.3735 or Carnobacterium_maltaromaticum_S44_bc39__testmultiplegenomes.RAST.CDS.2915 or Carnobacterium_maltaromaticum_S44_bc39__testmultiplegenomes.RAST.CDS.885 or Carnobacterium_maltaromaticum_S44_bc39__testmultiplegenomes.RAST.CDS.3819 or Carnobacterium_maltaromaticum_S44_bc39__testmultiplegenomes.RAST.CDS.1212 or Carnobacterium_maltaromaticum_S44_bc39__testmultiplegenomes.RAST.CDS.3919 or Carnobacterium_maltaromaticum_S44_bc39__testmultiplegenomes.RAST.CDS.1556 or Carnobacterium_maltaromaticum_S44_bc39__testmultiplegenomes.RAST.CDS.3438 or Carnobacterium_maltaromaticum_S44_bc39__testmultiplegenomes.RAST.CDS.3591 or Carnobacterium_maltaromaticum_S44_bc39__testmultiplegenomes.RAST.CDS.3478 or Carnobacterium_maltaromaticum_S44_bc39__testmultiplegenomes.RAST.CDS.3921 or Carnobacterium_maltaromaticum_S44_bc39__testmultiplegenomes.RAST.CDS.3452 or Carnobacterium_maltaromaticum_S44_bc39__testmultiplegenomes.RAST.CDS.886 or Carnobacterium_maltaromaticum_S44_bc39__testmultiplegenomes.RAST.CDS.792) or (Carnobacterium_maltaromaticum_S44_bc39__testmultiplegenomes.RAST.CDS.796 or Carnobacterium_maltaromaticum_S44_bc39__testmultiplegenomes.RAST.CDS.2911 or Carnobacterium_maltaromaticum_S44_bc39__testmultiplegenomes.RAST.CDS.3195)

19. N-acetylmuramate transport via PEP:Pyr PTS (periplasm)
   Phosphoenolpyruvate [cytosol_0] + N-Acetylmuramate [extracellular_0] <=> Pyruvate [cytosol_0] + MurNAc 6-phosphate [cytosol_0]
   Genes: (Carnobacterium_maltaromaticum_S44_bc39__testmultiplegenomes.RAST.CDS.854 or Carnobacterium_maltaromaticum_S44_bc39__testmultiplegenomes.RAST.CDS.852 or Carnobacterium_maltaromaticum_S44_bc39__testmultiplegenomes.RAST.CDS.853) or (Carnobacterium_maltaromaticum_S44_bc39__testmultiplegenomes.RAST.CDS.854 or Carnobacterium_maltaromaticum_S44_bc39__testmultiplegenomes.RAST.CDS.852 or Carnobacterium_maltaromaticum_S44_bc39__testmultiplegenomes.RAST.CDS.853)

20. sulfate transport in via proton symport, EC 2.A.53.-.-
   Sulfate [extracellular_0] + H+ [extracellular_0] <=> Sulfate [cytosol_0] + H+ [cytosol_0]
   Genes: Carnobacterium_maltaromaticum_S44_bc39__testmultiplegenomes.RAST.CDS.1922

21. O2 transport via diffusion
   O2 [extracellular_0] => O2 [cytosol_0]
   Genes: unknown gene

22. CO2 transporter via diffusion
   CO2 [extracellular_0] <=> CO2 [cytosol_0]
   Genes: unknown gene

23. Methane Transport
   Methane [extracellular_0] <=> Methane [cytosol_0]
   Genes: unknown gene

24. Proton sodium antiport
   2 H+ [cytosol_0] + Na+ [extracellular_0] <=> 2 H+ [extracellular_0] + Na+ [cytosol_0]
   Genes: (Carnobacterium_maltaromaticum_S44_bc39__testmultiplegenomes.RAST.CDS.2755 or Carnobacterium_maltaromaticum_S44_bc39__testmultiplegenomes.RAST.CDS.3701 or Carnobacterium_maltaromaticum_S44_bc39__testmultiplegenomes.RAST.CDS.2757 or Carnobacterium_maltaromaticum_S44_bc39__testmultiplegenomes.RAST.CDS.485 or Carnobacterium_maltaromaticum_S44_bc39__testmultiplegenomes.RAST.CDS.2756 or Carnobacterium_maltaromaticum_S44_bc39__testmultiplegenomes.RAST.CDS.486 or Carnobacterium_maltaromaticum_S44_bc39__testmultiplegenomes.RAST.CDS.2468) or (Carnobacterium_maltaromaticum_S44_bc39__testmultiplegenomes.RAST.CDS.2756 or Carnobacterium_maltaromaticum_S44_bc39__testmultiplegenomes.RAST.CDS.485 or Carnobacterium_maltaromaticum_S44_bc39__testmultiplegenomes.RAST.CDS.2468 or Carnobacterium_maltaromaticum_S44_bc39__testmultiplegenomes.RAST.CDS.486 or Carnobacterium_maltaromaticum_S44_bc39__testmultiplegenomes.RAST.CDS.2755 or Carnobacterium_maltaromaticum_S44_bc39__testmultiplegenomes.RAST.CDS.2757 or Carnobacterium_maltaromaticum_S44_bc39__testmultiplegenomes.RAST.CDS.3701) or (Carnobacterium_maltaromaticum_S44_bc39__testmultiplegenomes.RAST.CDS.768 or Carnobacterium_maltaromaticum_S44_bc39__testmultiplegenomes.RAST.CDS.765 or Carnobacterium_maltaromaticum_S44_bc39__testmultiplegenomes.RAST.CDS.766 or Carnobacterium_maltaromaticum_S44_bc39__testmultiplegenomes.RAST.CDS.767) or Carnobacterium_maltaromaticum_S44_bc39__testmultiplegenomes.RAST.CDS.4199 or Carnobacterium_maltaromaticum_S44_bc39__testmultiplegenomes.RAST.CDS.4200 or (Carnobacterium_maltaromaticum_S44_bc39__testmultiplegenomes.RAST.CDS.4198 or Carnobacterium_maltaromaticum_S44_bc39__testmultiplegenomes.RAST.CDS.4196 or Carnobacterium_maltaromaticum_S44_bc39__testmultiplegenomes.RAST.CDS.4197) or (Carnobacterium_maltaromaticum_S44_bc39__testmultiplegenomes.RAST.CDS.779 or Carnobacterium_maltaromaticum_S44_bc39__testmultiplegenomes.RAST.CDS.780) or (Carnobacterium_maltaromaticum_S44_bc39__testmultiplegenomes.RAST.CDS.258 or Carnobacterium_maltaromaticum_S44_bc39__testmultiplegenomes.RAST.CDS.1410) or Carnobacterium_maltaromaticum_S44_bc39__testmultiplegenomes.RAST.CDS.3205 or Carnobacterium_maltaromaticum_S44_bc39__testmultiplegenomes.RAST.CDS.1708 or Carnobacterium_maltaromaticum_S44_bc39__testmultiplegenomes.RAST.CDS.1710 or Carnobacterium_maltaromaticum_S44_bc39__testmultiplegenomes.RAST.CDS.3721

25. hydrogen transport via diffusion (extracellular to periplasm)
   H2 [cytosol_0] <=> H2 [extracellular_0]
   Genes: unknown gene

26. H2Ot5
   H2O [extracellular_0] <=> H2O [cytosol_0]
   Genes: Carnobacterium_maltaromaticum_S44_bc39__testmultiplegenomes.RAST.CDS.474

27. ethanol transport via diffusion (extracellular to periplasm)
   Ethanol [cytosol_0] => Ethanol [extracellular_0]
   Genes: unknown gene

28. Urea transport via facilitate diffusion
   Urea [extracellular_0] <=> Urea [cytosol_0]
   Genes: Carnobacterium_maltaromaticum_S44_bc39__testmultiplegenomes.RAST.CDS.1135

29. L-methionine R-oxide transport via ABC system
   H2O [cytosol_0] + ATP [cytosol_0] + L-methionine R-oxide [extracellular_0] => ADP [cytosol_0] + Phosphate [cytosol_0] + H+ [cytosol_0] + L-methionine R-oxide [cytosol_0]
   Genes: (Carnobacterium_maltaromaticum_S44_bc39__testmultiplegenomes.RAST.CDS.221 or Carnobacterium_maltaromaticum_S44_bc39__testmultiplegenomes.RAST.CDS.1157 or Carnobacterium_maltaromaticum_S44_bc39__testmultiplegenomes.RAST.CDS.3300) and (Carnobacterium_maltaromaticum_S44_bc39__testmultiplegenomes.RAST.CDS.1155 or Carnobacterium_maltaromaticum_S44_bc39__testmultiplegenomes.RAST.CDS.1156 or Carnobacterium_maltaromaticum_S44_bc39__testmultiplegenomes.RAST.CDS.3299)

30. Lead (Pb+2) ABC transporter
   H2O [cytosol_0] + ATP [cytosol_0] + Pb [cytosol_0] => ADP [cytosol_0] + Phosphate [cytosol_0] + H+ [cytosol_0] + Pb [extracellular_0]
   Genes: Carnobacterium_maltaromaticum_S44_bc39__testmultiplegenomes.RAST.CDS.828 or Carnobacterium_maltaromaticum_S44_bc39__testmultiplegenomes.RAST.CDS.827 or Carnobacterium_maltaromaticum_S44_bc39__testmultiplegenomes.RAST.CDS.1685 or Carnobacterium_maltaromaticum_S44_bc39__testmultiplegenomes.RAST.CDS.2811 or Carnobacterium_maltaromaticum_S44_bc39__testmultiplegenomes.RAST.CDS.1683 or Carnobacterium_maltaromaticum_S44_bc39__testmultiplegenomes.RAST.CDS.1684 or Carnobacterium_maltaromaticum_S44_bc39__testmultiplegenomes.RAST.CDS.2812 or Carnobacterium_maltaromaticum_S44_bc39__testmultiplegenomes.RAST.CDS.3693 or Carnobacterium_maltaromaticum_S44_bc39__testmultiplegenomes.RAST.CDS.4151 or Carnobacterium_maltaromaticum_S44_bc39__testmultiplegenomes.RAST.CDS.4150 or Carnobacterium_maltaromaticum_S44_bc39__testmultiplegenomes.RAST.CDS.847

31. Cadmium translocating P type ATPase, EC 3.6.3.3, 3.6.3.46, 3.A.3.-.-
   H2O [cytosol_0] + ATP [cytosol_0] + Cd2+ [cytosol_0] => ADP [cytosol_0] + Phosphate [cytosol_0] + H+ [cytosol_0] + Cd2+ [extracellular_0]
   Genes: Carnobacterium_maltaromaticum_S44_bc39__testmultiplegenomes.RAST.CDS.1684 or Carnobacterium_maltaromaticum_S44_bc39__testmultiplegenomes.RAST.CDS.2812 or Carnobacterium_maltaromaticum_S44_bc39__testmultiplegenomes.RAST.CDS.3693 or Carnobacterium_maltaromaticum_S44_bc39__testmultiplegenomes.RAST.CDS.4151 or Carnobacterium_maltaromaticum_S44_bc39__testmultiplegenomes.RAST.CDS.847 or Carnobacterium_maltaromaticum_S44_bc39__testmultiplegenomes.RAST.CDS.4150 or Carnobacterium_maltaromaticum_S44_bc39__testmultiplegenomes.RAST.CDS.828 or Carnobacterium_maltaromaticum_S44_bc39__testmultiplegenomes.RAST.CDS.827 or Carnobacterium_maltaromaticum_S44_bc39__testmultiplegenomes.RAST.CDS.2811 or Carnobacterium_maltaromaticum_S44_bc39__testmultiplegenomes.RAST.CDS.1685 or Carnobacterium_maltaromaticum_S44_bc39__testmultiplegenomes.RAST.CDS.1683

32. ATP phosphohydrolase glycerol 3 phosphate importing, EC 3.6.3.20, 7.6.2.j
   H2O [cytosol_0] + ATP [cytosol_0] + Glycerol-3-phosphate [extracellular_0] => ADP [cytosol_0] + Phosphate [cytosol_0] + H+ [cytosol_0] + Glycerol-3-phosphate [cytosol_0]
   Genes: (Carnobacterium_maltaromaticum_S44_bc39__testmultiplegenomes.RAST.CDS.3604 or Carnobacterium_maltaromaticum_S44_bc39__testmultiplegenomes.RAST.CDS.3605) or Carnobacterium_maltaromaticum_S44_bc39__testmultiplegenomes.RAST.CDS.3601 or Carnobacterium_maltaromaticum_S44_bc39__testmultiplegenomes.RAST.CDS.3602 or Carnobacterium_maltaromaticum_S44_bc39__testmultiplegenomes.RAST.CDS.3603

33. nonpolar amino acid transporting ATPase, EC 3.6.3.22
   H2O [cytosol_0] + ATP [cytosol_0] + L-Leucine [extracellular_0] => ADP [cytosol_0] + Phosphate [cytosol_0] + H+ [cytosol_0] + L-Leucine [cytosol_0]
   Genes: (Carnobacterium_maltaromaticum_S44_bc39__testmultiplegenomes.RAST.CDS.1011 or Carnobacterium_maltaromaticum_S44_bc39__testmultiplegenomes.RAST.CDS.1010) or Carnobacterium_maltaromaticum_S44_bc39__testmultiplegenomes.RAST.CDS.1012 or (Carnobacterium_maltaromaticum_S44_bc39__testmultiplegenomes.RAST.CDS.1007 or Carnobacterium_maltaromaticum_S44_bc39__testmultiplegenomes.RAST.CDS.1006) or (Carnobacterium_maltaromaticum_S44_bc39__testmultiplegenomes.RAST.CDS.1008 or Carnobacterium_maltaromaticum_S44_bc39__testmultiplegenomes.RAST.CDS.1009) or Carnobacterium_maltaromaticum_S44_bc39__testmultiplegenomes.RAST.CDS.1013

34. Branched chain amino acid:H+ symporter (Leucine)
   H+ [extracellular_0] + L-Leucine [extracellular_0] <=> H+ [cytosol_0] + L-Leucine [cytosol_0]
   Genes: unknown gene

35. D gluconate transport via proton symport reversible
   H+ [extracellular_0] + GLCN [extracellular_0] <=> H+ [cytosol_0] + GLCN [cytosol_0]
   Genes: Carnobacterium_maltaromaticum_S44_bc39__testmultiplegenomes.RAST.CDS.709 or Carnobacterium_maltaromaticum_S44_bc39__testmultiplegenomes.RAST.CDS.708

36. arginine/ornithine antiporter (periplasm)
   L-Arginine [extracellular_0] + Ornithine [cytosol_0] <=> L-Arginine [cytosol_0] + Ornithine [extracellular_0]
   Genes: Carnobacterium_maltaromaticum_S44_bc39__testmultiplegenomes.RAST.CDS.1147 or Carnobacterium_maltaromaticum_S44_bc39__testmultiplegenomes.RAST.CDS.338 or Carnobacterium_maltaromaticum_S44_bc39__testmultiplegenomes.RAST.CDS.337

37. ARGt2
   H+ [extracellular_0] + L-Arginine [extracellular_0] <=> L-Arginine [cytosol_0] + H+ [cytosol_0]
   Genes: unknown gene

38. potassium irreversible transport via proton symporter, EC 2.A.37.-.-
   H+ [extracellular_0] + K+ [extracellular_0] <=> H+ [cytosol_0] + K+ [cytosol_0]
   Genes: Carnobacterium_maltaromaticum_S44_bc39__testmultiplegenomes.RAST.CDS.3460

39. nonpolar amino acid transporting ATPase, EC 3.6.3.22
   H2O [cytosol_0] + ATP [cytosol_0] + L-Methionine [extracellular_0] => ADP [cytosol_0] + Phosphate [cytosol_0] + L-Methionine [cytosol_0] + H+ [cytosol_0]
   Genes: ((Carnobacterium_maltaromaticum_S44_bc39__testmultiplegenomes.RAST.CDS.221 or Carnobacterium_maltaromaticum_S44_bc39__testmultiplegenomes.RAST.CDS.1157 or Carnobacterium_maltaromaticum_S44_bc39__testmultiplegenomes.RAST.CDS.3300) and (Carnobacterium_maltaromaticum_S44_bc39__testmultiplegenomes.RAST.CDS.1155 or Carnobacterium_maltaromaticum_S44_bc39__testmultiplegenomes.RAST.CDS.3299 or Carnobacterium_maltaromaticum_S44_bc39__testmultiplegenomes.RAST.CDS.1156)) or (Carnobacterium_maltaromaticum_S44_bc39__testmultiplegenomes.RAST.CDS.1154 or Carnobacterium_maltaromaticum_S44_bc39__testmultiplegenomes.RAST.CDS.3298 or Carnobacterium_maltaromaticum_S44_bc39__testmultiplegenomes.RAST.CDS.1127)

40. L-methionine reversible transport via proton symport
   H+ [extracellular_0] + L-Methionine [extracellular_0] <=> H+ [cytosol_0] + L-Methionine [cytosol_0]
   Genes: unknown gene

41. Transport of citrate extracellular, EC 2.A.1.6.-
   H+ [extracellular_0] + Citrate [extracellular_0] <=> H+ [cytosol_0] + Citrate [cytosol_0]
   Genes: Carnobacterium_maltaromaticum_S44_bc39__testmultiplegenomes.RAST.CDS.38 or Carnobacterium_maltaromaticum_S44_bc39__testmultiplegenomes.RAST.CDS.37 or Carnobacterium_maltaromaticum_S44_bc39__testmultiplegenomes.RAST.CDS.39

42. Choline ABC transport
   H2O [cytosol_0] + ATP [cytosol_0] + Choline sulfate [extracellular_0] => ADP [cytosol_0] + Phosphate [cytosol_0] + H+ [cytosol_0] + Choline sulfate [cytosol_0]
   Genes: Carnobacterium_maltaromaticum_S44_bc39__testmultiplegenomes.RAST.CDS.1707

43. zinc transport via ABC system, EC 3.A.1.15.-, 7.2.2.s
   H2O [cytosol_0] + ATP [cytosol_0] + Zn2+ [extracellular_0] => ADP [cytosol_0] + Phosphate [cytosol_0] + Zn2+ [cytosol_0] + H+ [cytosol_0]
   Genes: Carnobacterium_maltaromaticum_S44_bc39__testmultiplegenomes.RAST.CDS.722 or (Carnobacterium_maltaromaticum_S44_bc39__testmultiplegenomes.RAST.CDS.510 or Carnobacterium_maltaromaticum_S44_bc39__testmultiplegenomes.RAST.CDS.509) or Carnobacterium_maltaromaticum_S44_bc39__testmultiplegenomes.RAST.CDS.508 or Carnobacterium_maltaromaticum_S44_bc39__testmultiplegenomes.RAST.CDS.507

44. choline transport via ABC system
   H2O [cytosol_0] + ATP [cytosol_0] + Choline [extracellular_0] => ADP [cytosol_0] + Phosphate [cytosol_0] + H+ [cytosol_0] + Choline [cytosol_0]
   Genes: Carnobacterium_maltaromaticum_S44_bc39__testmultiplegenomes.RAST.CDS.3205 or Carnobacterium_maltaromaticum_S44_bc39__testmultiplegenomes.RAST.CDS.1707 or Carnobacterium_maltaromaticum_S44_bc39__testmultiplegenomes.RAST.CDS.1708 or Carnobacterium_maltaromaticum_S44_bc39__testmultiplegenomes.RAST.CDS.1710